Model Exported from COBRA Toolbox (hongzhonglu/yeast_GEM_multi_omics_analysis): Butanoate metabolism
Organism: Saccharomyces cerevisiae S288C
6 reactions and 5 genes.

1. (R,R)-butanediol dehydrogenase (r_0003)
   (R,R)-2,3-butanediol + NAD <-> (R)-acetoin + H+ + NADH  (cytoplasm)
   Genes: BDH1 [YAL060W]

2. acetaldehyde condensation (r_0095)
   2 acetaldehyde -> (R)-acetoin  (cytoplasm)
   Genes: PDC6 [YGR087C] or PDC1 [YLR044C] or PDC5 [YLR134W]

3. (R)-Acetoin:NAD+ oxidoreductase (r_4153)
   H+ + NADH + diacetyl -> (R)-acetoin + NAD  (cytoplasm)
   Genes: BDH2 [YAL061W]
   Note: added after new annotation (PR #142) | rxnDirection curated (PR #227)

4. Probable diacetyl reductase [(R)-acetoin forming] 2 (EC 1.1.1.303) (r_4154)
   NAD + (R)-acetoin <-> H+ + diacetyl + NADH  (cytoplasm)
   Genes: BDH2 [YAL061W]
   Note: added after new annotation (PR #142)

5. Acetoacetate:CoA ligase (AMP-forming) (r_4396)
   ATP + coenzyme A + acetoacetate -> acetoacetyl-CoA + AMP + diphosphate  (cytoplasm)

6. meso-2,3-butanediol dehydrogenase (r_4763)
   NAD + meso-2,3-butanediol <-> H+ + NADH + acetoin  (cytoplasm)
   Genes: BDH2 [YAL061W] or BDH1 [YAL060W]
   Note: New rxns from databases curation (PR #304)

Genes: BDH1, PDC6, PDC1, PDC5, BDH2